One subsystem of mbry_add_from_modelseed_4 (xinlia/BuildGEM), a genome-scale metabolic model of Methylocystis bryophila: 7 reactions.
The model file names no subsystems; reactions are grouped by the subsystem or pathway that their identifiers have in BiGG, VMH, KEGG or MetaCyc, so a group may be only a fragment of its pathway.

1. (S)-3-Hydroxybutanoyl-CoA:NAD+ oxidoreductase, EC 1.1.1.211, 1.1.1.35
   (S)-3-Hydroxybutyryl-CoA + NAD ⇌ Acetoacetyl-CoA + NADH + H+  (cytosol)

2. Acetyl-CoA:acetyl-CoA C-acetyltransferase, EC 2.3.1.9
   2 Acetyl-CoA ⇌ CoA + Acetoacetyl-CoA  (cytosol)

3. (S)-3-Hydroxybutanoyl-CoA hydro-lyase, EC 4.2.1.-, 4.2.1.17, 4.2.1.55
   (S)-3-Hydroxybutyryl-CoA ⇌ Crotonyl-CoA + H2O  (cytosol)

4. Long-chain-fatty-acid:[acyl-carrier-protein] ligase (AMP-forming), EC 6.2.1.20
   Higher fatty acid + ATP + ACP ⇌ PPi + AMP + H+ + Acyl-[acyl-carrier protein]  (cytosol)

5. (S)-3-Hydroxybutanoyl-CoA 3-epimerase, EC 5.1.2.3
   (S)-3-Hydroxybutyryl-CoA ⇌ (R)-3-Hydroxybutanoyl-CoA  (cytosol)

6. primary_alcohol:NAD+ oxidoreductase, EC 1.1.1.1, 1.1.1.71
   1-Alcohol + NAD ⇌ RCHO + NADH + H+  (cytosol)

7. Aldehyde:NAD+ oxidoreductase, EC 1.2.1.3, 1.2.1.5
   H2O + NAD + RCHO ⇌ Fatty acid + NADH + 2 H+  (cytosol)

Subsystem: Fatty Acid Degradation